Cell Envelope Biosynthesis in an organism or community that the file does not name
Subsystem of iECs_1301 (pascalaldo/bigg_models_data), a genome-scale metabolic model of an organism or community that the file does not name. It holds 132 reactions and 49 genes.

1. 3-oxoacyl-[acyl-carrier-protein] reductase (n-C4:0) (3OAR40), EC 1.1.1.100
   H+ + Acetoacetyl-ACP + NADPH <=> NADP+ + (3R)-3-Hydroxyacyl-[acyl-carrier protein]  (cytosol)
   Genes: ECs1471

2. 3-hydroxyacyl-[acyl-carrier-protein] dehydratase (n-C4:0) (3HAD40), EC 4.2.1.58
   (3R)-3-Hydroxyacyl-[acyl-carrier protein] => But-2-enoyl-[acyl-carrier protein] + H2O  (cytosol)
   Genes: ECs1038 or ECs0182

3. enoyl-[acyl-carrier-protein] reductase (NADH) (n-C4:0) (EAR40x), EC 2.3.1.-
   NADH + H+ + But-2-enoyl-[acyl-carrier protein] => NAD+ + Butyryl-ACP (n-C4:0ACP)  (cytosol)
   Genes: ECs1861

4. 3-oxoacyl-[acyl-carrier-protein] synthase (n-C6:0) (3OAS60), EC 2.3.1.86
   Butyryl-ACP (n-C4:0ACP) + H+ + Malonyl-[acyl-carrier protein] => 3-Oxohexanoyl-[acyl-carrier protein] + acyl carrier protein + CO2  (cytosol)
   Genes: ECs1473 or ECs3207

5. 3-oxoacyl-[acyl-carrier-protein] reductase (n-C6:0) (3OAR60), EC 1.1.1.100, 2.3.1.-, 2.3.1.85
   3-Oxohexanoyl-[acyl-carrier protein] + H+ + NADPH <=> (R)-3-Hydroxyhexanoyl-[acyl-carrier protein] + NADP+  (cytosol)
   Genes: ECs1471

6. 3-hydroxyacyl-[acyl-carrier-protein] dehydratase (n-C6:0) (3HAD60), EC 2.3.1.-, 2.3.1.85, 2.3.1.86
   (R)-3-Hydroxyhexanoyl-[acyl-carrier protein] => trans-Hex-2-enoyl-[acyl-carrier protein] + H2O  (cytosol)
   Genes: ECs1038 or ECs0182

7. enoyl-[acyl-carrier-protein] reductase (NADH) (n-C6:0) (EAR60x), EC 2.3.1.-
   NADH + trans-Hex-2-enoyl-[acyl-carrier protein] + H+ => NAD+ + Hexanoyl-ACP (n-C6:0ACP)  (cytosol)
   Genes: ECs1861

8. 3-oxoacyl-[acyl-carrier-protein] synthase (n-C8:0) (3OAS80), EC 2.3.1.86
   Hexanoyl-ACP (n-C6:0ACP) + H+ + Malonyl-[acyl-carrier protein] => acyl carrier protein + CO2 + 3-Oxooctanoyl-[acyl-carrier protein]  (cytosol)
   Genes: ECs3207 or ECs1473

9. 3-oxoacyl-[acyl-carrier-protein] reductase (n-C8:0) (3OAR80), EC 1.1.1.100, 2.3.1.-, 2.3.1.85
   H+ + 3-Oxooctanoyl-[acyl-carrier protein] + NADPH <=> NADP+ + (R)-3-Hydroxyoctanoyl-[acyl-carrier protein]  (cytosol)
   Genes: ECs1471

10. 3-hydroxyacyl-[acyl-carrier-protein] dehydratase (n-C8:0) (3HAD80), EC 2.3.1.-, 2.3.1.85, 2.3.1.86
   (R)-3-Hydroxyoctanoyl-[acyl-carrier protein] => H2O + trans-Oct-2-enoyl-[acyl-carrier protein]  (cytosol)
   Genes: ECs1038 or ECs0182

11. enoyl-[acyl-carrier-protein] reductase (NADH) (n-C8:0) (EAR80x), EC 2.3.1.-
   NADH + trans-Oct-2-enoyl-[acyl-carrier protein] + H+ => NAD+ + Octanoyl-ACP (n-C8:0ACP)  (cytosol)
   Genes: ECs1861

12. 3-oxoacyl-[acyl-carrier-protein] synthase (n-C10:0) (3OAS100), EC 2.3.1.86
   H+ + Octanoyl-ACP (n-C8:0ACP) + Malonyl-[acyl-carrier protein] => CO2 + 3-Oxodecanoyl-[acyl-carrier protein] + acyl carrier protein  (cytosol)
   Genes: ECs3207 or ECs1473

13. 3-oxoacyl-[acyl-carrier-protein] reductase (n-C10:0) (3OAR100), EC 1.1.1.100, 2.3.1.-, 2.3.1.85
   3-Oxodecanoyl-[acyl-carrier protein] + H+ + NADPH <=> (R)-3-Hydroxydecanoyl-[acyl-carrier protein] + NADP+  (cytosol)
   Genes: ECs1471

14. 3-hydroxyacyl-[acyl-carrier-protein] dehydratase (n-C10:0) (3HAD100), EC 2.3.1.-, 2.3.1.85, 2.3.1.86
   (R)-3-Hydroxydecanoyl-[acyl-carrier protein] => trans-Dec-2-enoyl-[acyl-carrier protein] + H2O  (cytosol)
   Genes: ECs1038 or ECs0182

15. enoyl-[acyl-carrier-protein] reductase (NADH) (n-C10:0) (EAR100x), EC 2.3.1.-
   NADH + trans-Dec-2-enoyl-[acyl-carrier protein] + H+ => NAD+ + Decanoyl-ACP (n-C10:0ACP)  (cytosol)
   Genes: ECs1861

16. 3-oxoacyl-[acyl-carrier-protein] synthase (n-C12:0) (3OAS120), EC 2.3.1.86
   Decanoyl-ACP (n-C10:0ACP) + H+ + Malonyl-[acyl-carrier protein] => 3-Oxododecanoyl-[acyl-carrier protein] + acyl carrier protein + CO2  (cytosol)
   Genes: ECs1473 or ECs3207

17. 3-oxoacyl-[acyl-carrier-protein] reductase (n-C12:0) (3OAR120), EC 1.1.1.100, 2.3.1.-, 2.3.1.85
   3-Oxododecanoyl-[acyl-carrier protein] + H+ + NADPH <=> NADP+ + (R)-3-Hydroxydodecanoyl-[acyl-carrier protein]  (cytosol)
   Genes: ECs1471

18. 3-hydroxyacyl-[acyl-carrier-protein] dehydratase (n-C12:0) (3HAD120), EC 2.3.1.-, 2.3.1.85, 2.3.1.86
   (R)-3-Hydroxydodecanoyl-[acyl-carrier protein] => trans-Dodec-2-enoyl-[acyl-carrier protein] + H2O  (cytosol)
   Genes: ECs0182 or ECs1038

19. enoyl-[acyl-carrier-protein] reductase (NADH) (n-C12:0) (EAR120x), EC 2.3.1.-
   NADH + trans-Dodec-2-enoyl-[acyl-carrier protein] + H+ => NAD+ + Dodecanoyl-ACP (n-C12:0ACP)  (cytosol)
   Genes: ECs1861

20. 3-oxoacyl-[acyl-carrier-protein] synthase (n-C14:0) (3OAS140), EC 2.3.1.86
   H+ + Dodecanoyl-ACP (n-C12:0ACP) + Malonyl-[acyl-carrier protein] => 3-Oxotetradecanoyl-[acyl-carrier protein] + acyl carrier protein + CO2  (cytosol)
   Genes: ECs3207 or ECs1473

21. 3-oxoacyl-[acyl-carrier-protein] reductase (n-C14:0) (3OAR140), EC 1.1.1.100, 2.3.1.-, 2.3.1.85
   H+ + NADPH + 3-Oxotetradecanoyl-[acyl-carrier protein] <=> (R)-3-Hydroxytetradecanoyl-[acyl-carrier protein] + NADP+  (cytosol)
   Genes: ECs1471

22. 3-hydroxyacyl-[acyl-carrier-protein] dehydratase (n-C14:0) (3HAD140), EC 2.3.1.-, 2.3.1.85, 2.3.1.86
   (R)-3-Hydroxytetradecanoyl-[acyl-carrier protein] => trans-Tetradec-2-enoyl-[acyl-carrier protein] + H2O  (cytosol)
   Genes: ECs1038 or ECs0182

23. enoyl-[acyl-carrier-protein] reductase (NADH) (n-C14:0) (EAR140x), EC 2.3.1.-
   trans-Tetradec-2-enoyl-[acyl-carrier protein] + NADH + H+ => NAD+ + Myristoyl-ACP (n-C14:0ACP)  (cytosol)
   Genes: ECs1861

24. 3-oxoacyl-[acyl-carrier-protein] synthase (n-C16:0) (3OAS160), EC 2.3.1.86
   H+ + Myristoyl-ACP (n-C14:0ACP) + Malonyl-[acyl-carrier protein] => 3-Oxohexadecanoyl-[acyl-carrier protein] + acyl carrier protein + CO2  (cytosol)
   Genes: ECs3207 or ECs1473

25. 3-oxoacyl-[acyl-carrier-protein] reductase (n-C16:0) (3OAR160), EC 1.1.1.100, 2.3.1.-, 2.3.1.85
   3-Oxohexadecanoyl-[acyl-carrier protein] + H+ + NADPH <=> NADP+ + R-3-hydroxypalmitoyl-[acyl-carrier protein]  (cytosol)
   Genes: ECs1471

26. 3-hydroxyacyl-[acyl-carrier-protein] dehydratase (n-C16:0) (3HAD160), EC 2.3.1.-, 2.3.1.85, 2.3.1.86
   R-3-hydroxypalmitoyl-[acyl-carrier protein] => trans-Hexadec-2-enoyl-[acyl-carrier protein] + H2O  (cytosol)
   Genes: ECs1038 or ECs0182

27. enoyl-[acyl-carrier-protein] reductase (NADH) (n-C16:0) (EAR160x), EC 1.3.1.9
   NADH + trans-Hexadec-2-enoyl-[acyl-carrier protein] + H+ => Palmitoyl-ACP (n-C16:0ACP) + NAD+  (cytosol)
   Genes: ECs1861

28. 3-oxoacyl-[acyl-carrier-protein] synthase (n-C18:0) (3OAS180), EC 2.3.1.41
   Palmitoyl-ACP (n-C16:0ACP) + H+ + Malonyl-[acyl-carrier protein] => acyl carrier protein + 3-Oxooctadecanoyl-[acyl-carrier protein] + CO2  (cytosol)
   Genes: ECs1473 or ECs3207

29. 3-oxoacyl-[acyl-carrier-protein] reductase (n-C18:0) (3OAR180), EC 1.1.1.100
   H+ + 3-Oxooctadecanoyl-[acyl-carrier protein] + NADPH <=> (R)-3-Hydroxyoctadecanoyl-[acyl-carrier protein] + NADP+  (cytosol)
   Genes: ECs1471

30. 3-hydroxyacyl-[acyl-carrier-protein] dehydratase (n-C18:0) (3HAD180), EC 2.3.1.-, 4.2.1.-, 4.2.1.61
   (R)-3-Hydroxyoctadecanoyl-[acyl-carrier protein] => trans-octadec-2-enoyl-[acyl-carrier protein] + H2O  (cytosol)
   Genes: ECs1038 or ECs0182

31. enoyl-[acyl-carrier-protein] reductase (NADH) (n-C18:0) (EAR180x), EC 1.3.1.9
   NADH + H+ + trans-octadec-2-enoyl-[acyl-carrier protein] => NAD+ + Octadecanoyl-ACP (n-C18:0ACP)  (cytosol)
   Genes: ECs1861

32. enoyl-[acyl-carrier-protein] reductase (NADPH) (n-C18:0) (EAR180y), EC 1.3.1.10
   H+ + trans-octadec-2-enoyl-[acyl-carrier protein] + NADPH => NADP+ + Octadecanoyl-ACP (n-C18:0ACP)  (cytosol)
   Genes: ECs1861

33. acyl-[acyl-carrier-protein] synthetase (n-C14:0) (AACPS1), EC 6.2.1.20
   ATP + tetradecanoate (n-C14:0) + acyl carrier protein => AMP + Myristoyl-ACP (n-C14:0ACP) + Diphosphate  (cytosol)
   Genes: ECs3693 and ECs1472

34. fatty-acyl-ACP hydrolase (FA140ACPHi), EC 3.1.2.14
   Myristoyl-ACP (n-C14:0ACP) + H2O => tetradecanoate (n-C14:0) + H+ + acyl carrier protein  (cytosol)
   Genes: ECs0455

35. acyl-[acyl-carrier-protein] synthetase  (n-C14:1) (AACPS2), EC 6.2.1.20
   tetradecenoate (n-C14:1) + acyl carrier protein + ATP => AMP + cis-tetradec-7-enoyl-[acyl-carrier protein] (n-C14:1) + Diphosphate  (cytosol)
   Genes: ECs3693 and ECs1472

36. 3-oxoacyl-[acyl-carrier-protein] synthase (n-C16:1) (3OAS161), EC 2.3.1.41
   cis-tetradec-7-enoyl-[acyl-carrier protein] (n-C14:1) + H+ + Malonyl-[acyl-carrier protein] => 3-oxo-cis-palm-9-eoyl-[acyl-carrier protein] + acyl carrier protein + CO2  (cytosol)
   Genes: ECs3207

37. 3-oxoacyl-[acyl-carrier-protein] reductase (n-C16:1) (3OAR161), EC 1.1.1.100
   3-oxo-cis-palm-9-eoyl-[acyl-carrier protein] + H+ + NADPH => NADP+ + (R)-3-hydroxy-cis-palm-9-eoyl-[acyl-carrier protein]  (cytosol)
   Genes: ECs1471

38. 3-hydroxyacyl-[acyl-carrier-protein] dehydratase (n-C16:1) (3HAD161), EC 4.2.1.61
   (R)-3-hydroxy-cis-palm-9-eoyl-[acyl-carrier protein] => H2O + trans-3-cis-9-palmitoleoyl-[acyl-carrier protein]  (cytosol)
   Genes: ECs0182 or ECs1038

39. enoyl-[acyl-carrier-protein] reductase (NADH) (n-C16:1) (EAR161x), EC 1.3.1.9
   NADH + H+ + trans-3-cis-9-palmitoleoyl-[acyl-carrier protein] => NAD+ + cis-hexadec-9-enoyl-[acyl-carrier protein] (n-C16:1)  (cytosol)
   Genes: ECs1861

40. 3-oxoacyl-[acyl-carrier-protein] synthase (n-C18:1) (3OAS181), EC 2.3.1.179
   cis-hexadec-9-enoyl-[acyl-carrier protein] (n-C16:1) + H+ + Malonyl-[acyl-carrier protein] => 3-oxo-cis-vacc-11-enoyl-[acyl-carrier protein] + acyl carrier protein + CO2  (cytosol)
   Genes: ECs1473

41. 3-oxoacyl-[acyl-carrier-protein] reductase (n-C18:1) (3OAR181), EC 1.1.1.100
   3-oxo-cis-vacc-11-enoyl-[acyl-carrier protein] + H+ + NADPH => (R)-3-hydroxy-cis-vacc-11-enoyl-[acyl-carrier protein] + NADP+  (cytosol)
   Genes: ECs1471

42. 3-hydroxyacyl-[acyl-carrier-protein] dehydratase (n-C18:1) (3HAD181), EC 4.2.1.61
   (R)-3-hydroxy-cis-vacc-11-enoyl-[acyl-carrier protein] => H2O + trans-3-cis-11-vacceoyl-[acyl-carrier protein]  (cytosol)
   Genes: ECs1038 or ECs0182

43. enoyl-[acyl-carrier-protein] reductase (NADH) (n-C18:1) (EAR181x), EC 1.3.1.9
   NADH + trans-3-cis-11-vacceoyl-[acyl-carrier protein] + H+ => NAD+ + cis-octadec-11-enoyl-[acyl-carrier protein] (n-C18:1)  (cytosol)
   Genes: ECs1861

44. enoyl-[acyl-carrier-protein] reductase (NADPH) (n-C18:1) (EAR181y), EC 1.3.1.10
   trans-3-cis-11-vacceoyl-[acyl-carrier protein] + H+ + NADPH => cis-octadec-11-enoyl-[acyl-carrier protein] (n-C18:1) + NADP+  (cytosol)
   Genes: ECs1861

45. acyl-[acyl-carrier-protein] synthetase  (n-C16:0) (AACPS3), EC 6.2.1.20
   ATP + acyl carrier protein + Hexadecanoate (n-C16:0) => AMP + Palmitoyl-ACP (n-C16:0ACP) + Diphosphate  (cytosol)
   Genes: ECs3693 and ECs1472

46. fatty-acyl-ACP hydrolase (FA160ACPHi), EC 3.1.2.14
   Palmitoyl-ACP (n-C16:0ACP) + H2O => Hexadecanoate (n-C16:0) + H+ + acyl carrier protein  (cytosol)
   Genes: ECs0455

47. acyl-[acyl-carrier-protein] synthetase  (n-C16:1) (AACPS4)
   Hexadecenoate (n-C16:1) + acyl carrier protein + ATP => AMP + cis-hexadec-9-enoyl-[acyl-carrier protein] (n-C16:1) + Diphosphate  (cytosol)
   Genes: ECs3693 and ECs1472

48. fatty-acyl-ACP hydrolase (FA161ACPHi), EC 3.1.2.14
   cis-hexadec-9-enoyl-[acyl-carrier protein] (n-C16:1) + H2O => Hexadecenoate (n-C16:1) + H+ + acyl carrier protein  (cytosol)
   Genes: ECs0455

49. acyl-[acyl-carrier-protein] synthetase  (n-C18:1) (AACPS5)
   acyl carrier protein + octadecenoate (n-C18:1) + ATP => AMP + cis-octadec-11-enoyl-[acyl-carrier protein] (n-C18:1) + Diphosphate  (cytosol)
   Genes: ECs3693 and ECs1472

50. acyl-[acyl-carrier-protein] synthetase  (n-C18:0) (AACPS6), EC 6.2.1.20
   ATP + acyl carrier protein + octadecanoate (n-C18:0) => AMP + Octadecanoyl-ACP (n-C18:0ACP) + Diphosphate  (cytosol)
   Genes: ECs3693 and ECs1472

51. acyl-[acyl-carrier-protein] synthetase  (n-C12:0) (AACPS7), EC 6.2.1.
   Dodecanoate (n-C12:0) + acyl carrier protein + ATP => AMP + Dodecanoyl-ACP (n-C12:0ACP) + Diphosphate  (cytosol)
   Genes: ECs3693 and ECs1472

52. fatty-acyl-ACP hydrolase (FA120ACPHi), EC 3.1.2.21
   Dodecanoyl-ACP (n-C12:0ACP) + H2O => Dodecanoate (n-C12:0) + H+ + acyl carrier protein  (cytosol)
   Genes: ECs0455

53. acyl-[acyl-carrier-protein] synthetase  (n-C10:0) (AACPS8), EC 6.2.1.20
   Decanoate (n-C10:0) + acyl carrier protein + ATP => AMP + Decanoyl-ACP (n-C10:0ACP) + Diphosphate  (cytosol)
   Genes: ECs3693 and ECs1472

54. fatty-acyl-ACP hydrolase (FA100ACPHi), EC 3.1.2.21
   Decanoyl-ACP (n-C10:0ACP) + H2O => Decanoate (n-C10:0) + acyl carrier protein + H+  (cytosol)
   Genes: ECs0455

55. acyl-[acyl-carrier-protein] synthetase  (n-C8:0) (AACPS9), EC 6.2.1.
   octanoate (n-C8:0) + acyl carrier protein + ATP => AMP + Octanoyl-ACP (n-C8:0ACP) + Diphosphate  (cytosol)
   Genes: ECs3693 and ECs1472

56. fatty-acyl-ACP hydrolase (FA80ACPHi), EC 3.1.2.21
   Octanoyl-ACP (n-C8:0ACP) + H2O => octanoate (n-C8:0) + H+ + acyl carrier protein  (cytosol)
   Genes: ECs0455

57. enoyl-[acyl-carrier-protein] reductase (NADPH) (n-C16:1) (EAR161y), EC 1.3.1.10
   trans-3-cis-9-palmitoleoyl-[acyl-carrier protein] + H+ + NADPH => cis-hexadec-9-enoyl-[acyl-carrier protein] (n-C16:1) + NADP+  (cytosol)
   Genes: ECs1861

58. fatty-acyl-ACP hydrolase (FA141ACPHi), EC 3.1.2.14
   cis-tetradec-7-enoyl-[acyl-carrier protein] (n-C14:1) + H2O => tetradecenoate (n-C14:1) + H+ + acyl carrier protein  (cytosol)
   Genes: ECs0455

59. enoyl-[acyl-carrier-protein] reductase (NADPH) (n-C16:0) (EAR160y), EC 1.3.1.10
   trans-Hexadec-2-enoyl-[acyl-carrier protein] + H+ + NADPH => Palmitoyl-ACP (n-C16:0ACP) + NADP+  (cytosol)
   Genes: ECs1861

60. enoyl-[acyl-carrier-protein] reductase (NADPH) (n-C14:0) (EAR140y), EC 2.3.1.86
   trans-Tetradec-2-enoyl-[acyl-carrier protein] + H+ + NADPH => Myristoyl-ACP (n-C14:0ACP) + NADP+  (cytosol)
   Genes: ECs1861

61. enoyl-[acyl-carrier-protein] reductase (NADPH) (n-C12:0) (EAR120y), EC 2.3.1.86
   trans-Dodec-2-enoyl-[acyl-carrier protein] + H+ + NADPH => NADP+ + Dodecanoyl-ACP (n-C12:0ACP)  (cytosol)
   Genes: ECs1861

62. enoyl-[acyl-carrier-protein] reductase (NADPH) (n-C10:0) (EAR100y), EC 2.3.1.86
   H+ + NADPH + trans-Dec-2-enoyl-[acyl-carrier protein] => Decanoyl-ACP (n-C10:0ACP) + NADP+  (cytosol)
   Genes: ECs1861

63. trans-2-decenoyl-ACP isomerase (T2DECAI)
   trans-Dec-2-enoyl-[acyl-carrier protein] <=> cis-dec-3-enoyl-[acyl-carrier protein] (n-C10:1)  (cytosol)
   Genes: ECs1038

64. 3-oxoacyl-[acyl-carrier-protein] synthase (n-C12:1) (3OAS121), EC 2.3.1.41
   cis-dec-3-enoyl-[acyl-carrier protein] (n-C10:1) + H+ + Malonyl-[acyl-carrier protein] => CO2 + acyl carrier protein + 3-oxo-cis-dodec-5-enoyl-[acyl-carrier protein]  (cytosol)
   Genes: ECs3207

65. 3-oxoacyl-[acyl-carrier-protein] reductase (n-C12:1) (3OAR121), EC 1.1.1.100
   3-oxo-cis-dodec-5-enoyl-[acyl-carrier protein] + NADPH + H+ => (R)-3-hydroxy-cis-dodec-5-enoyl-[acyl-carrier protein] + NADP+  (cytosol)
   Genes: ECs1471

66. 3-hydroxyacyl-[acyl-carrier-protein] dehydratase (n-C12:1) (3HAD121), EC 4.2.1.61
   (R)-3-hydroxy-cis-dodec-5-enoyl-[acyl-carrier protein] => trans-3-cis-5-dodecenoyl-[acyl-carrier protein] + H2O  (cytosol)
   Genes: ECs0182 or ECs1038

67. enoyl-[acyl-carrier-protein] reductase (NADH) (n-C12:1) (EAR121x), EC 1.3.1.9
   NADH + H+ + trans-3-cis-5-dodecenoyl-[acyl-carrier protein] => cis-dodec-5-enoyl-[acyl-carrier protein] (n-C12:1) + NAD+  (cytosol)
   Genes: ECs1861

68. 3-oxoacyl-[acyl-carrier-protein] synthase (n-C14:1) (3OAS141), EC 2.3.1.41
   cis-dodec-5-enoyl-[acyl-carrier protein] (n-C12:1) + H+ + Malonyl-[acyl-carrier protein] => acyl carrier protein + CO2 + 3-oxo-cis-myristol-7-eoyl-[acyl-carrier protein]  (cytosol)
   Genes: ECs3207

69. 3-oxoacyl-[acyl-carrier-protein] reductase (n-C14:1) (3OAR141), EC 1.1.1.100
   H+ + 3-oxo-cis-myristol-7-eoyl-[acyl-carrier protein] + NADPH => NADP+ + (R)-3-hydroxy-cis-myristol-7-eoyl-[acyl-carrier protein]  (cytosol)
   Genes: ECs1471

70. 3-hydroxyacyl-[acyl-carrier-protein] dehydratase (n-C14:1) (3HAD141), EC 4.2.1.61
   (R)-3-hydroxy-cis-myristol-7-eoyl-[acyl-carrier protein] => trans-3-cis-7-myristoleoyl-[acyl-carrier protein] + H2O  (cytosol)
   Genes: ECs1038 or ECs0182

71. enoyl-[acyl-carrier-protein] reductase (NADH) (n-C14:1) (EAR141x), EC 1.3.1.9
   NADH + H+ + trans-3-cis-7-myristoleoyl-[acyl-carrier protein] => cis-tetradec-7-enoyl-[acyl-carrier protein] (n-C14:1) + NAD+  (cytosol)
   Genes: ECs1861

72. enoyl-[acyl-carrier-protein] reductase (NADPH) (n-C14:1) (EAR141y), EC 1.3.1.10
   H+ + trans-3-cis-7-myristoleoyl-[acyl-carrier protein] + NADPH => cis-tetradec-7-enoyl-[acyl-carrier protein] (n-C14:1) + NADP+  (cytosol)
   Genes: ECs1861

73. enoyl-[acyl-carrier-protein] reductase (NADPH) (n-C12:1) (EAR121y), EC 1.3.1.10
   H+ + trans-3-cis-5-dodecenoyl-[acyl-carrier protein] + NADPH => cis-dodec-5-enoyl-[acyl-carrier protein] (n-C12:1) + NADP+  (cytosol)
   Genes: ECs1861

74. enoyl-[acyl-carrier-protein] reductase (NADPH) (n-C8:0) (EAR80y), EC 2.3.1.86
   trans-Oct-2-enoyl-[acyl-carrier protein] + H+ + NADPH => NADP+ + Octanoyl-ACP (n-C8:0ACP)  (cytosol)
   Genes: ECs1861

75. enoyl-[acyl-carrier-protein] reductase (NADPH) (n-C6:0) (EAR60y), EC 2.3.1.86
   H+ + NADPH + trans-Hex-2-enoyl-[acyl-carrier protein] => Hexanoyl-ACP (n-C6:0ACP) + NADP+  (cytosol)
   Genes: ECs1861

76. enoyl-[acyl-carrier-protein] reductase (NADPH) (n-C4:0) (EAR40y), EC 2.3.1.86
   But-2-enoyl-[acyl-carrier protein] + H+ + NADPH => Butyryl-ACP (n-C4:0ACP) + NADP+  (cytosol)
   Genes: ECs1861

77. D-alanine-D-alanine ligase (reversible) (ALAALAr), EC 6.3.2.4
   ATP + 2 D-Alanine <=> Phosphate + H+ + D-Alanyl-D-alanine + ADP  (cytosol)
   Genes: ECs0431 or ECs0096

78. UDP-N-acetylmuramoyl-L-alanyl-D-glutamyl-meso-2,6-diaminopimeloyl-D-alanyl-D-alanine synthetase (UGMDDS), EC 6.3.2.10
   ATP + D-Alanyl-D-alanine + UDP-N-acetylmuramoyl-L-alanyl-D-gamma-glutamyl-meso-2,6-diaminopimelate => Phosphate + UDP-N-acetylmuramoyl-L-alanyl-D-glutamyl-meso-2,6-diaminopimeloyl-D-alanyl-D-alanine + H+ + ADP  (cytosol)
   Genes: ECs0090

79. phospho-N-acetylmuramoyl-pentapeptide-transferase (meso-2,6-diaminopimelate) (PAPPT3), EC 2.7.8.13
   Undecaprenyl phosphate + UDP-N-acetylmuramoyl-L-alanyl-D-glutamyl-meso-2,6-diaminopimeloyl-D-alanyl-D-alanine => Undecaprenyl-diphospho-N-acetylmuramoyl-L-alanyl-D-glutamyl-meso-2,6-diaminopimeloyl-D-alanyl-D-alanine + UMP  (cytosol)
   Genes: ECs0091

80. UDP-N-acetylglucosamine-N-acetylmuramyl-(pentapeptide)pyrophosphoryl-undecaprenol N-acetylglucosamine transferase (UAGPT3), EC 2.4.1.227
   Undecaprenyl-diphospho-N-acetylmuramoyl-L-alanyl-D-glutamyl-meso-2,6-diaminopimeloyl-D-alanyl-D-alanine + UDP-N-acetyl-D-glucosamine => UDP + Undecaprenyl-diphospho-N-acetylmuramoyl-(N-acetylglucosamine)-L-ala-D-glu-meso-2,6-diaminopimeloyl-D-ala-D-ala + H+  (cytosol)
   Genes: ECs0094

81. Ethanolamine ammonia-lyase (ETHAAL), EC 4.3.1.7
   Ethanolamine => Ammonium + Acetaldehyde  (cytosol)
   Genes: ECs3311 and ECs3312

82. fatty-acid-CoA ligase (decanoate transport via vectoral Co-A coupling) (FACOAL100t2pp)
   CoA [cytosol] + Decanoate (n-C10:0) [periplasm] + H+ [periplasm] + ATP [cytosol] => AMP [cytosol] + H+ [cytosol] + Decanoyl-CoA (n-C10:0CoA) [cytosol] + Diphosphate [cytosol]
   Genes: ECs2514 or ECs2408

83. fatty-acid-CoA thioesterase (decanoate) (FACOAE100), EC 3.1.2.2
   Decanoyl-CoA (n-C10:0CoA) + H2O => CoA + Decanoate (n-C10:0) + H+  (cytosol)
   Genes: ECs0506

84. fatty-acid-CoA ligase (dodecanoate transport via vectoral Co-A coupling) (FACOAL120t2pp)
   CoA [cytosol] + Dodecanoate (n-C12:0) [periplasm] + ATP [cytosol] + H+ [periplasm] => AMP [cytosol] + H+ [cytosol] + Dodecanoyl-CoA (n-C12:0CoA) [cytosol] + Diphosphate [cytosol]
   Genes: ECs2408 or ECs2514

85. fatty-acid-CoA thioesterase (dodecanoate) (FACOAE120), EC 3.1.2.2
   Dodecanoyl-CoA (n-C12:0CoA) + H2O => Dodecanoate (n-C12:0) + CoA + H+  (cytosol)
   Genes: ECs0506

86. fatty-acid-CoA ligase (tetradecanoate transport via vectoral Co-A coupling) (FACOAL140t2pp)
   CoA [cytosol] + ATP [cytosol] + tetradecanoate (n-C14:0) [periplasm] + H+ [periplasm] => AMP [cytosol] + H+ [cytosol] + Tetradecanoyl-CoA (n-C14:0CoA) [cytosol] + Diphosphate [cytosol]
   Genes: ECs2408 or ECs2514

87. fatty-acid-CoA thioesterase (tetradecanoate) (FACOAE140), EC 3.1.2.2
   Tetradecanoyl-CoA (n-C14:0CoA) + H2O => CoA + tetradecanoate (n-C14:0) + H+  (cytosol)
   Genes: ECs0506

88. fatty-acid-CoA ligase (tetradecenoate transport via vectoral Co-A coupling) (FACOAL141t2pp)
   CoA [cytosol] + ATP [cytosol] + tetradecenoate (n-C14:1) [periplasm] + H+ [periplasm] => AMP [cytosol] + Tetradecenoyl-CoA (n-C14:1CoA) [cytosol] + H+ [cytosol] + Diphosphate [cytosol]
   Genes: ECs2408 or ECs2514

89. fatty-acid-CoA thioesterase (tetradecenoate) (FACOAE141)
   Tetradecenoyl-CoA (n-C14:1CoA) + H2O => tetradecenoate (n-C14:1) + CoA + H+  (cytosol)
   Genes: ECs0506

90. fatty-acid-CoA ligase (hexadecanoate transport via vectoral Co-A coupling) (FACOAL160t2pp)
   CoA [cytosol] + Hexadecanoate (n-C16:0) [periplasm] + ATP [cytosol] + H+ [periplasm] => AMP [cytosol] + H+ [cytosol] + Palmitoyl-CoA (n-C16:0CoA) [cytosol] + Diphosphate [cytosol]
   Genes: ECs2408 or ECs2514

91. fatty-acid-CoA thioesterase (hexadecanoate) (FACOAE160), EC 3.1.2.2, 3.1.2.22
   Palmitoyl-CoA (n-C16:0CoA) + H2O => CoA + H+ + Hexadecanoate (n-C16:0)  (cytosol)
   Genes: ECs0506

92. fatty-acid-CoA ligase (hexadecenoate transport via vectoral Co-A coupling) (FACOAL161t2pp)
   ATP [cytosol] + Hexadecenoate (n-C16:1) [periplasm] + CoA [cytosol] + H+ [periplasm] => AMP [cytosol] + H+ [cytosol] + Diphosphate [cytosol] + Hexadecenoyl-CoA (n-C16:1CoA) [cytosol]
   Genes: ECs2514 or ECs2408

93. fatty-acid-CoA thioesterase (hexadecenoate) (FACOAE161)
   H2O + Hexadecenoyl-CoA (n-C16:1CoA) => CoA + Hexadecenoate (n-C16:1) + H+  (cytosol)
   Genes: ECs0506

94. fatty-acid-CoA ligase (octadecanoate transport via vectoral Co-A coupling) (FACOAL180t2pp)
   CoA [cytosol] + octadecanoate (n-C18:0) [periplasm] + ATP [cytosol] + H+ [periplasm] => Stearoyl-CoA (n-C18:0CoA) [cytosol] + AMP [cytosol] + H+ [cytosol] + Diphosphate [cytosol]
   Genes: ECs2408 or ECs2514

95. fatty-acid-CoA thioesterase (octadecanoate) (FACOAE180), EC 3.1.2.2
   Stearoyl-CoA (n-C18:0CoA) + H2O => CoA + H+ + octadecanoate (n-C18:0)  (cytosol)
   Genes: ECs0506

96. fatty-acid-CoA ligase (octadecenoate transport via vectoral Co-A coupling) (FACOAL181t2pp)
   CoA [cytosol] + octadecenoate (n-C18:1) [periplasm] + ATP [cytosol] + H+ [periplasm] => AMP [cytosol] + Octadecenoyl-CoA (n-C18:1CoA) [cytosol] + H+ [cytosol] + Diphosphate [cytosol]
   Genes: ECs2514 or ECs2408

97. fatty-acid-CoA thioesterase (octadecenoate) (FACOAE181)
   Octadecenoyl-CoA (n-C18:1CoA) + H2O => CoA + H+ + octadecenoate (n-C18:1)  (cytosol)
   Genes: ECs0506

98. fatty-acid-CoA ligase (hexanoate transport via vectoral Co-A coupling) (FACOAL60t2pp)
   CoA [cytosol] + ATP [cytosol] + H+ [periplasm] + Hexanoate (n-C6:0) [periplasm] => H+ [cytosol] + Diphosphate [cytosol] + AMP [cytosol] + Hexanoyl-CoA (n-C6:0CoA) [cytosol]
   Genes: ECs2514 or ECs2408

99. fatty-acid-CoA thioesterase (hexanoate) (FACOAE60)
   Hexanoyl-CoA (n-C6:0CoA) + H2O => CoA + H+ + Hexanoate (n-C6:0)  (cytosol)
   Genes: ECs0506

100. fatty-acid-CoA ligase (octanoate transport via vectoral Co-A coupling) (FACOAL80t2pp)
   CoA [cytosol] + octanoate (n-C8:0) [periplasm] + ATP [cytosol] + H+ [periplasm] => AMP [cytosol] + Octanoyl-CoA (n-C8:0CoA) [cytosol] + H+ [cytosol] + Diphosphate [cytosol]
   Genes: ECs2514 or ECs2408

101. fatty-acid-CoA thioesterase (octanoate) (FACOAE80)
   Octanoyl-CoA (n-C8:0CoA) + H2O => CoA + octanoate (n-C8:0) + H+  (cytosol)
   Genes: ECs0506

102. glucosamine-1-phosphate N-acetyltransferase (G1PACT), EC 2.3.1.157, 2.3.1.4
   Acetyl-CoA + D-Glucosamine 1-phosphate => CoA + H+ + N-Acetyl-D-glucosamine 1-phosphate  (cytosol)
   Genes: ECs4672

103. UDP-N-acetylglucosamine diphosphorylase (UAGDP), EC 2.7.7.23
   H+ + UTP + N-Acetyl-D-glucosamine 1-phosphate => UDP-N-acetyl-D-glucosamine + Diphosphate  (cytosol)
   Genes: ECs4672

104. UDP-N-acetylglucosamine:undecaprenylphosphate N-acetylglucosamine -1-phosphate transferase (ACGAMT)
   Undecaprenyl phosphate + UDP-N-acetyl-D-glucosamine => UMP + Undecaprenyl diphospho N-acetyl-glucosamine  (cytosol)
   Genes: ECs4717

105. UDP-N-acetyl-D-mannosaminuronic acid transferase (ACMAMUT), EC 2.4.1.180
   Undecaprenyl diphospho N-acetyl-glucosamine + UDP-N-acetyl-D-mannosaminouronate => UDP + H+ + Undecaprenyl-diphospho-N-acetylglucosamine-N-acetylmannosaminuronate  (cytosol)
   Genes: ECs4728

106. dTDP-N-4-acetamido-4,6-dideoxy-D-galactose transferase (AADDGT), EC 2.4.1.325
   Undecaprenyl-diphospho-N-acetylglucosamine-N-acetylmannosaminuronate + dTDP-4-acetamido-4,6-dideoxy-D-galactose => Undecaprenyl-diphospho N-acetylglucosamine-N-acetylmannosaminuronate-N-acetamido-4,6-dideoxy-D-galactose + H+ + dTDP  (cytosol)
   Genes: ECs4726

107. UDP-N-acetylglucosamine 2-epimerase (UAG2E), EC 5.1.3.14
   UDP-N-acetyl-D-glucosamine <=> UDP-N-acetyl-D-mannosamine  (cytosol)
   Genes: ECs4719

108. UDP-N-acetyl-D-mannosamine oxidoreductase (UACMAMO), EC 1.1.1.336
   UDP-N-acetyl-D-mannosamine + 2 NAD+ + H2O => 2 NADH + 3 H+ + UDP-N-acetyl-D-mannosaminouronate  (cytosol)
   Genes: ECs4720

109. UDP-N-acetylglucosamine 1-carboxyvinyltransferase (UAGCVT), EC 2.5.1.7
   Phosphoenolpyruvate + UDP-N-acetyl-D-glucosamine => Phosphate + UDP-N-acetyl-3-O-(1-carboxyvinyl)-D-glucosamine  (cytosol)
   Genes: ECs4068

110. UDP-N-acetylenolpyruvoylglucosamine reductase (UAPGR), EC 1.3.1.98
   H+ + UDP-N-acetyl-3-O-(1-carboxyvinyl)-D-glucosamine + NADPH => UDP-N-acetylmuramate + NADP+  (cytosol)
   Genes: ECs4899

111. UDP-N-acetylmuramoyl-L-alanine synthetase (UAMAS), EC 6.3.2.8
   L-Alanine + ATP + UDP-N-acetylmuramate => Phosphate + UDP-N-acetylmuramoyl-L-alanine + H+ + ADP  (cytosol)
   Genes: ECs0095

112. UDP-N-acetylmuramoyl-L-alanyl-D-glutamate synthetase (UAMAGS), EC 6.3.2.9
   D-Glutamate + UDP-N-acetylmuramoyl-L-alanine + ATP => Phosphate + H+ + UDP-N-acetylmuramoyl-L-alanyl-D-glutamate + ADP  (cytosol)
   Genes: ECs0092

113. UDP-N-acetylmuramoyl-L-alanyl-D-glutamyl-meso-2,6-diaminopimelate synthetase (UAAGDS), EC 6.3.2.13
   meso-2,6-Diaminoheptanedioate + UDP-N-acetylmuramoyl-L-alanyl-D-glutamate + ATP => Phosphate + H+ + ADP + UDP-N-acetylmuramoyl-L-alanyl-D-gamma-glutamyl-meso-2,6-diaminopimelate  (cytosol)
   Genes: ECs0089

114. glucose-1-phosphate thymidylyltransferase (G1PTT), EC 2.7.7.24
   H+ + D-Glucose 1-phosphate + dTTP => dTDPglucose + Diphosphate  (cytosol)
   Genes: ECs4722

115. dTDPglucose 4,6-dehydratase (TDPGDH), EC 4.2.1.46
   dTDPglucose => dTDP-4-dehydro-6-deoxy-D-glucose + H2O  (cytosol)
   Genes: ECs4721

116. dTDP-4-amino-4,6-dideoxy-D-glucose transaminase (TDPAGTA), EC 2.6.1.59
   L-Glutamate + dTDP-4-dehydro-6-deoxy-D-glucose => 2-Oxoglutarate + dTDP-4-amino-4,6-dideoxy-D-galactose  (cytosol)
   Genes: ECs4724

117. dTDP-4-amino-4,6-dideoxy-D-glucose acetyltransferase (TDPADGAT), EC 2.3.1.210
   Acetyl-CoA + dTDP-4-amino-4,6-dideoxy-D-galactose => H+ + CoA + dTDP-4-acetamido-4,6-dideoxy-D-galactose  (cytosol)
   Genes: ECs4723

118. UTP-glucose-1-phosphate uridylyltransferase (irreversible) (GALUi), EC 2.7.7.64, 2.7.7.9
   H+ + D-Glucose 1-phosphate + UTP => UDPglucose + Diphosphate  (cytosol)
   Genes: ECs1738

119. UDPglucose 6-dehydrogenase (UDPGD), EC 1.1.1.22
   2 NAD+ + UDPglucose + H2O => 2 NADH + UDP-D-glucuronate + 3 H+  (cytosol)
   Genes: ECs2829

120. glutamine-fructose-6-phosphate transaminase (GF6PTA), EC 2.6.1.16
   L-Glutamine + D-Fructose 6-phosphate => L-Glutamate + D-Glucosamine 6-phosphate  (cytosol)
   Genes: ECs4671

121. phosphoglucosamine mutase (PGAMT), EC 5.4.2.10
   D-Glucosamine 1-phosphate <=> D-Glucosamine 6-phosphate  (cytosol)
   Genes: ECs4055

122. glutamate racemase (GLUR), EC 5.1.1.3
   D-Glutamate <=> L-Glutamate  (cytosol)
   Genes: ECs4898

123. myo-inositol 1-phosphatase (MI1PP), EC 3.1.3.25
   1D-myo-Inositol 1-phosphate + H2O => myo-Inositol + Phosphate  (cytosol)
   Genes: ECs3399

124. undecaprenyl-diphosphatase (UDCPDP)
   Undecaprenyl diphosphate + H2O => Undecaprenyl phosphate + Phosphate + H+  (cytosol)
   Genes: ECs0921 or ECs1851 or ECs3940

125. Undecaprenyl phosphate 4-amino-4-deoxy L-arabinose synthase (UPLA4NT)
   uridine 5''-diphospho-{beta}-4-deoxy-4-amino-L-arabinose + Undecaprenyl phosphate => UDP + undecaprenyl phosphate-4-amino-4-deoxy-L-arabinose  (cytosol)
   Genes: ECs3142

126. undecaprenyl-diphosphatase (periplasm) (UDCPDPpp)
   H2O + Undecaprenyl diphosphate => Phosphate + Undecaprenyl phosphate + H+  (periplasm)
   Genes: ECs1851 or ECs3940 or ECs0921

127. GDP-4-dehydro-6-deoxy-D-mannose epimerase (GDMANE), EC 5
   GDP-4-dehydro-6-deoxy-D-mannose => GDP-4-oxo-L-fucose  (cytosol)
   Genes: ECs2857

128. GDP-4-oxo-L-fucose reductase (GOFUCR), EC 1.1.1.271
   H+ + GDP-4-oxo-L-fucose + NADPH => GDP-L-fucose + NADP+  (cytosol)
   Genes: ECs2857

129. GDP-mannose mannosyl hydrolase (GDPMNH)
   GDP-D-mannose + H2O => GDP + D-Mannose + H+  (cytosol)
   Genes: ECs2856

130. GDP-mannose phyrophosphatase (GDPMNP), EC 3.6.1.-, 3.6.1.21
   GDP-D-mannose + H2O => 2 H+ + GMP + D-Mannose 1-phosphate  (cytosol)
   Genes: ECs3329

131. mannose-1-phosphate guanylyltransferase (GDP) (MAN1PT2), EC 2.7.7.22
   GDP + H+ + D-Mannose 1-phosphate => Phosphate + GDP-D-mannose  (cytosol)
   Genes: ECs2854

132. GDP-D-mannose dehydratase (GMAND), EC 4.2.1.47
   GDP-D-mannose => GDP-4-dehydro-6-deoxy-D-mannose + H2O  (cytosol)
   Genes: ECs2858